Carbapenem biosynthesis - Mycobacterium tuberculosis KZN 605
KEGG pathway mtz00332
Organism: Mycobacterium tuberculosis KZN 605 (Prokaryotes > Bacteria > Actinomycetota > Mycobacterium)
Genes are placed on KEGG's reference pathway by orthology. The organism may not use every step.
Class: Metabolism > Biosynthesis of other secondary metabolites

## Reactions
* L-Glutamate => L-Glutamyl 5-phosphate. ATP + L-Glutamate <=> ADP + L-Glutamyl 5-phosphate (R00239, EC 2.7.2.11). Catalysed by glutamate 5-kinase: TBXG_001519.
* L-Glutamyl 5-phosphate => L-Glutamate 5-semialdehyde. L-Glutamate 5-semialdehyde + Orthophosphate + NADP+ <=> L-Glutamyl 5-phosphate + NADPH + H+ (R03313, EC 1.2.1.41). Catalysed by glutamate-5-semialdehyde dehydrogenase: TBXG_001533.
